# Biosynthesis of cofactors - Candidatus Babela massiliensis
KEGG pathway dpb01240
Organism: Candidatus Babela massiliensis (Prokaryotes > Bacteria > Bacteria incertae sedis > Babela)
Derived from the reference map by orthology, which does not show that the pathway is active here.
Only part of this genome's gene assignments is listed here.
Class: Pathway map

Adenine ribonucleotide biosynthesis, IMP => ADP,ATP (module M00049, partly present):
1. IMP => N6-(1,2-Dicarboxyethyl)-AMP. Reaction R01135.
2. N6-(1,2-Dicarboxyethyl)-AMP => AMP. Reaction R01083.
3. AMP => ADP. ATP + AMP <=> 2 ADP (R00127, EC 2.7.4.3). Catalysed by adenylate kinase: adk (BABL1_gene_526).
4. ADP => ATP. ATP + NDP <=> ADP + Nucleoside triphosphate (R00331, EC 2.7.4.6). Catalysed by nucleoside-diphosphate kinase: ndk_1 (BABL1_gene_5), ndk_2 (BABL1_gene_6).

Further reactions:
  L-Glutamate => L-Glutamyl-tRNA(Glu). tRNA(Glu) + L-Glutamate + ATP <=> L-Glutamyl-tRNA(Glu) + Diphosphate + AMP (R05578, EC 6.1.1.17). Catalysed by glutamyl-tRNA synthetase: gltX_2 (BABL1_gene_584), gltX_1 (BABL1_gene_649).
  Dihydropteroate => Dihydrofolate. ATP + Dihydropteroate + L-Glutamate <=> ADP + Orthophosphate + Dihydrofolate (R02237, EC 6.3.2.12, 6.3.2.17). Catalysed by dihydrofolate synthase / folylpolyglutamate synthase: fgs (BABL1_gene_640).
  D-Glucose 1-phosphate => UDP-glucose. UTP + D-Glucose 1-phosphate <=> Diphosphate + UDP-glucose (R00289, EC 2.7.7.9). Catalysed by UTP--glucose-1-phosphate uridylyltransferase: gtaB (BABL1_gene_763).
  L-Valine <=> 3-Methyl-2-oxobutanoic acid. L-Valine + 2-Oxoglutarate <=> 3-Methyl-2-oxobutanoic acid + L-Glutamate (R01214, EC 2.6.1.42). Catalysed by branched-chain amino acid aminotransferase: ilvE (BABL1_gene_595).
  UDP <=> UTP. ATP + UDP <=> ADP + UTP (R00156, EC 2.7.4.6). Catalysed by nucleoside-diphosphate kinase: ndk_1, ndk_2.
  CTP <=> CDP. ATP + CDP <=> ADP + CTP (R00570, EC 2.7.4.6). Catalysed by nucleoside-diphosphate kinase: ndk_1, ndk_2.
  Tetrahydrofolate => 5,10-Methylenetetrahydrofolate. 5,10-Methylenetetrahydrofolate + Glycine + H2O <=> Tetrahydrofolate + L-Serine (R00945, EC 2.1.2.1). Catalysed by glycine hydroxymethyltransferase: glyA (BABL1_gene_139).
  Tetrahydrofolate <=> THF-L-glutamate. ATP + Tetrahydrofolate + L-Glutamate <=> ADP + Orthophosphate + THF-L-glutamate (R00942, EC 6.3.2.17). Catalysed by dihydrofolate synthase / folylpolyglutamate synthase: fgs.
  THF-polyglutamate <=> THF-polyglutamate. ATP + THF-polyglutamate(n) + L-Glutamate <=> ADP + Orthophosphate + THF-polyglutamate(n+1) (R04241, EC 6.3.2.17). Catalysed by dihydrofolate synthase / folylpolyglutamate synthase: fgs.
